Fructose and mannose metabolism in Limosilactobacillus reuteri MM2-3
Subsystem of Lactobacillus_reuteri_MM2_3_ (opencobra/cobratoolbox), a genome-scale metabolic model of Limosilactobacillus reuteri MM2-3. It holds 6 reactions and 8 genes.

reaction | equation | compartment | EC | gene rule | PMID
D-Fructose 1-phosphate D-glyceraldehyde-3-phosphate-lyase | D-Fructose 1-phosphate ⇌ D-Glyceraldehyde + Dihydroxyacetone phosphate | cytosol | 4.1.2.13 | 585517.3.peg.1623 | -
phosphomannomutase | D-Mannose 1-phosphate ⇌ D-Mannose 6-phosphate | cytosol | 5.4.2.8 | 585517.3.peg.1193 | -
mannose-6-phosphate isomerase | D-Mannose 6-phosphate ⇌ D-Fructose 6-phosphate | cytosol | 5.3.1.8 | 585517.3.peg.36 and 585517.3.peg.38 | -
D-Fructose-6-phosphate D-erythrose-4-phosphate-lyase | phosphate + D-Fructose 6-phosphate → H2O + Acetyl phosphate + D-Erythrose 4-phosphate | cytosol | - | 585517.3.peg.144 | -
D-sorbitol dehydrogenase (D-fructose producing) | NAD+ + D-glucitol → H+ + NADH + D-Fructose | cytosol | 1.1.1.14, 1.1.1.15 | 585517.3.peg.316 | -
hexokinase (D-fructose:ATP) | ATP + D-Fructose → H+ + ADP + D-Fructose 6-phosphate | cytosol | 2.7.1.1, 2.7.1.4 | 585517.3.peg.821 and 585517.3.peg.822 | -

Genes: 585517.3.peg.144, 585517.3.peg.1623, 585517.3.peg.821, 585517.3.peg.822, 585517.3.peg.36, 585517.3.peg.38, 585517.3.peg.1193, 585517.3.peg.316